A KEGG organism pathway
Organism: Aeromonas salmonicida O23A (Prokaryotes > Bacteria > other Gammaproteobacteria > Aeromonas)
Projected from a reference pathway through KEGG orthologs, so not all of it need apply to this organism.

Interactions and regulation (reference wiring, genes placed by orthology):
- O23A_p1811 [iscS] activates O23A_p1891 [tusA]/O23A_p3746 [tusA].
- O23A_p1891 [tusA]/O23A_p3746 [tusA] activates O23A_p3993 [tusD].
- O23A_p3993 [tusD] activates O23A_p3994 [tusC] and O23A_p0926 [tusE].
- O23A_p0926 [tusE] activates O23A_p0610 [mnmA] by binding.
- O23A_p1975 [moaD] binds O23A_p1967 [moeB].
- O23A_p1975 [moaD] activates O23A_p1972 [MOCS2B].
- O23A_p0013 [ynjE] is linked to O23A_p1811 [iscS] (relation type not given).
- O23A_p1811 [iscS] activates O23A_p1967 [moeB].
- O23A_p3995 [tusB] activates O23A_p3994 [tusC].
- O23A_p1811 [iscS] activates O23A_p1863 [thiI].
- O23A_p1863 [thiI] binds O23A_p4100 [thiF].
- O23A_p4101 [thiS] activates O23A_p4100 [thiF].

Genes:
- O23A_p1811: Cysteine desulfurase [K04487; EC 2.8.1.7]
- O23A_p1891: SirA family protein [K04085; EC 2.8.1.-]
- O23A_p3746: tRNA 5-methylaminomethyl-2-thiouridine synthesis sulfur carrier protein TusA [K04085; EC 2.8.1.-]
- O23A_p3995: tRNA 5-methylaminomethyl-2-thiouridine synthase subunit TusB [K07237]
- O23A_p3994: tRNA 5-methylaminomethyl-2-thiouridine synthase subunit TusC [K07236]
- O23A_p3993: tRNA 5-methylaminomethyl-2-thiouridine synthase subunit TusD [K07235; EC 2.8.1.-]
- O23A_p0926: tRNA 2-thiouridine synthesis protein TusE [K11179; EC 2.8.1.-]
- O23A_p0610: tRNA-specific 2-thiouridylase MnmA [K00566; EC 2.8.1.13]
- O23A_p1972: Molybdopterin synthase catalytic subunit MoaE [K03635; EC 2.8.1.12]
- O23A_p1985: Cyclic pyranopterin phosphate synthase MoaA [K03639; EC 4.1.99.22]
- O23A_p1975: Molybdopterin synthase sulfur carrier subunit [K03636]
- O23A_p0013: Putative thiosulfate sulfurtransferase ynjE [K21028; EC 2.8.1.11]
- O23A_p1967: Molybdopterin-synthase adenylyltransferase [K21029; EC 2.7.7.80]
- O23A_p1976: Cyclic pyranopterin monophosphate synthase accessory protein [K03637; EC 4.6.1.17]
- O23A_p0104: Molybdopterin adenylyltransferase [K03831; EC 2.7.7.75]
- O23A_p1977: Molybdenum cofactor biosynthesis protein MoaB [K03638; EC 2.7.7.75]
- O23A_p1863: tRNA 4-thiouridine synthase [K03151; EC 2.8.1.4]
- O23A_p4101: Sulfur carrier protein ThiS [K03154]
- O23A_p4100: Sulfur carrier protein ThiS adenylyltransferase [K03148; EC 2.7.7.73]

Name of this pathway: Sulfur relay system - Aeromonas salmonicida O23A
KEGG pathway aeo04122
Class: Genetic Information Processing > Folding, sorting and degradation

Ubiquitin and ubiquitin-like proteins (Ubls) are signalling messengers that control many cellular functions, such as cell proliferation, apoptosis, and DNA repair. It is suggested that Ub-protein modification evolved from prokaryotic sulfurtransfer systems. Molybdenum cofactor (Moco) and thiamin are sulfur-containing cofactors whose biosynthesis includes a key sulfur transfer step that uses unique sulfur carrier proteins, MoaD and ThiS. Ubiquitin, MoaD, and ThiS are all structurally related proteins whose C-termini are activated through adenylation by homologous E1-like enzymes. s2T biosynthesis may share similar chemistry with Moco and thiamin synthesis. In Saccharomyces cerevisiae, Urm1 and Uba4 function as part of a ubl protein conjugation system, though they have sequence homology to bacterial sulfur-transfer enzymes and the ability to function in sulfur transfer.
